iCyj826 (Fxe/biomodels): Biotin metabolism
Organism: an organism or community that the file does not name
3 reactions and 3 genes.
The model file names no subsystems; reactions are grouped by the subsystem or pathway that their identifiers have in BiGG, VMH, KEGG or MetaCyc, so a group may be only a fragment of its pathway.

1. Biotin:CoA ligase (AMP-forming) (rxn00792), EC 6.3.4.15
   H+ + ATP + BIOT => PPi + Biotinyl-5-AMP  (cytosol)
   Genes: Cyan7822_1391

2. 7,8-Diaminononanoate:carbon-dioxide cyclo-ligase (rxn02277), EC 6.3.3.3
   ATP + CO2 + 7-8-Diaminononanoate => 3 H+ + ADP + Phosphate + Dethiobiotin  (cytosol)
   Genes: Cyan7822_4140

3. 6-Carboxyhexanoyl-CoA:L-alanine C-carboxyhexanoyltransferase (rxn02297), EC 2.3.1.47
   L-Alanine + H+ + Pimeloyl-CoA <=> CO2 + CoA + 8-Amino-7-oxononanoate  (cytosol)
   Genes: Cyan7822_4749

Genes: Cyan7822_1391, Cyan7822_4140, Cyan7822_4749